Galactose metabolism in Sulfolobus solfataricus (strain 98/2)
Subsystem of Path2Models BMID000000142834, a genome-scale metabolic model of Sulfolobus solfataricus (strain 98/2). It holds 4 reactions and 4 genes.
The model assigns no subsystems; reactions are grouped by the KEGG pathway of their KEGG reaction, so a group may be only a fragment of its pathway. Arrows are two-way because the pipeline did not curate directions.

1. alpha-D-Glucose 1-phosphate 1,6-phosphomutase, EC 5.4.2.10, 5.4.2.2, 5.4.2.5, 5.4.2.6, 5.4.2.8
   alpha-D-glucose 6-phosphate(2-) ⇌ alpha-D-glucose 1-phosphate(2-)  (intracellular)
   Genes: Ssol_1188
   KEGG R00959

2. sucrose glucohydrolase, EC 3.2.1.10, 3.2.1.20, 3.2.1.26, 3.2.1.48
   sucrose + H2O ⇌ beta-D-fructofuranose + D-glucopyranose  (intracellular)
   Genes: Ssol_0793
   KEGG R00801, R06087

3. UDP-glucose 4-epimerase, EC 5.1.3.2
   UDP-D-glucose(2-) ⇌ UDP-alpha-D-galactose  (intracellular)
   Genes: Ssol_1143
   KEGG R00291

4. D-Galactonate hydro-lyase, EC 4.2.1.6
   D-galactonate ⇌ 2-dehydro-3-deoxy-D-galactonate + H2O  (intracellular)
   Genes: Ssol_0475
   KEGG R03033

Genes: Ssol_1188, Ssol_0793, Ssol_1143, Ssol_0475